Homologous recombination - Enterobacteriaceae bacterium bta3-1
KEGG pathway ebb03440
Organism: Enterobacteriaceae bacterium bta3-1 (Prokaryotes > Bacteria > Enterobacteria > unclassified Enterobacteriaceae)
Derived from the reference map by orthology, which does not show that the pathway is active here.
Only part of this genome's gene assignments is listed here.
Class: Genetic Information Processing > Replication and repair

## Genes
* F652_3929: Polyribonucleotide nucleotidyltransferase [K00962; EC 2.7.7.8]
* ruvC (F652_1024): Crossover junction endodeoxyribonuclease RuvC [K01159; EC 3.1.21.10]
* F652_3729: replicative DNA helicase [K02314; EC 5.6.2.3]
* dnaC (F652_252): DNA replication protein DnaC [K02315]
* F652_4032: DNA primase [K02316; EC 2.7.7.101]
* F652_251: Primosomal protein I [K02317]
* F652_3355: DNA polymerase I [K02335; EC 2.7.7.7]
* F652_2463: DNA polymerase III alpha subunit [K02337; EC 2.7.7.7]
* F652_3410: DNA polymerase III beta subunit [K02338; EC 2.7.7.7]
* F652_2867: DNA polymerase III chi subunit [K02339; EC 2.7.7.7]
* F652_328: DNA polymerase III delta subunit [K02340; EC 2.7.7.7]
* F652_1632: DNA polymerase III delta prime subunit [K02341; EC 2.7.7.7]
* F652_6: DNA polymerase III epsilon subunit [K02342; EC 2.7.7.7]
* F652_2223: DNA polymerase III subunits gamma and tau [K02343; EC 2.7.7.7]
* F652_4064: DNA polymerase III psi subunit [K02344; EC 2.7.7.7]
* F652_1466: DNA polymerase III theta subunit [K02345; EC 2.7.7.7]
* F652_3881: Primosomal replication protein N [K02686]
* F652_2977: Single-stranded DNA-binding protein [K03111]
* F652_1566: DNA topoisomerase III [K03169; EC 5.6.2.1]
* sbcC (F652_2121): Exonuclease SbcC [K03546]
* sbcD (F652_2120): Exonuclease SbcD [K03547]
* ruvA (F652_1025): Holliday junction DNA helicase RuvA [K03550]
* ruvB (F652_1026): Holliday junction DNA helicase RuvB [K03551; EC 5.6.2.4]
* F652_4244: RecA protein [K03553]
* recX (F652_4245): Regulatory protein RecX [K03565]
* F652_2502: Exodeoxyribonuclease V alpha chain [K03581; EC 3.1.11.5]
* F652_2503: Exodeoxyribonuclease V beta chain [K03582; EC 3.1.11.5]
* F652_2506: Exodeoxyribonuclease V gamma chain [K03583; EC 3.1.11.5]
* recO (F652_208): DNA recombination and repair protein RecO [K03584]
* recF (F652_3411): DNA recombination and repair protein RecF [K03629]
* recN (F652_189): DNA repair protein RecN [K03631]
* recQ (F652_3583): ATP-dependent DNA helicase RecQ [K03654; EC 5.6.2.4]
* recG (F652_3445): ATP-dependent DNA helicase RecG [K03655; EC 5.6.2.4]
* uvrD (F652_3576): ATP-dependent DNA helicase UvrD\/PcrA [K03657; EC 5.6.2.4]
* F652_3515: Helicase PriA essential for oriC\/DnaA-independent DNA replication [K04066; EC 5.6.2.4]
* F652_2226: Primosomal replication protein N prime prime [K04067]
* recR (F652_2221): Recombination protein RecR [K06187]
* recJ (F652_4163): Single-stranded-DNA-specific exonuclease RecJ [K07462; EC 3.1.-.-]
